Metabolic pathways - Microlunatus elymi (part 2 of 4)
KEGG pathway mik01100
Organism: Microlunatus elymi (Prokaryotes > Bacteria > Actinomycetota > Microlunatus)
Derived from the reference map by orthology, which does not show that the pathway is active here.
Only part of this genome's gene assignments is listed here.

[Tetrahydrofolate biosynthesis, GTP => THF (module M00126, partly present)]
3. 2,5-Diaminopyrimidine nucleoside triphosphate <=> 2,5-Diamino-6-(5'-triphosphoryl-3',4'-trihydroxy-2'-oxopentyl)-amino-4-oxopyrimidine (R05048, EC 3.5.4.16). Catalysed by GTP cyclohydrolase IA: folE.
4. 2,5-Diamino-6-(5'-triphosphoryl-3',4'-trihydroxy-2'-oxopentyl)-amino-4-oxopyrimidine <=> 7,8-Dihydroneopterin 3'-triphosphate. 7,8-Dihydroneopterin 3'-triphosphate + H2O <=> 2,5-Diamino-6-(5'-triphosphoryl-3',4'-trihydroxy-2'-oxopentyl)-amino-4-oxopyrimidine (R04639, EC 3.5.4.16). Catalysed by GTP cyclohydrolase IA: folE.
5. 7,8-Dihydroneopterin 3'-triphosphate <=> Dihydroneopterin phosphate. Reaction R04638.
6. Dihydroneopterin phosphate <=> 7,8-Dihydroneopterin. Reaction R04621.
  Alternative to steps 5-6: 7,8-Dihydroneopterin 3'-triphosphate <=> 7,8-Dihydroneopterin. 7,8-Dihydroneopterin 3'-triphosphate + 3 H2O <=> 7,8-Dihydroneopterin + 3 Orthophosphate (R04620, EC 3.1.3.1). Catalysed by alkaline phosphatase: phoA (FOE78_07670); alkaline phosphatase D: FOE78_16935.
7. 7,8-Dihydroneopterin <=> 6-(Hydroxymethyl)-7,8-dihydropterin. 7,8-Dihydroneopterin <=> Glycolaldehyde + 6-(Hydroxymethyl)-7,8-dihydropterin (R03504, EC 4.1.2.25). Catalysed by 7,8-dihydroneopterin aldolase/epimerase/oxygenase: folB (FOE78_04065).
8. 6-(Hydroxymethyl)-7,8-dihydropterin <=> 6-Hydroxymethyl-7,8-dihydropterin diphosphate. ATP + 6-(Hydroxymethyl)-7,8-dihydropterin <=> AMP + 6-Hydroxymethyl-7,8-dihydropterin diphosphate (R03503, EC 2.7.6.3). Catalysed by 2-amino-4-hydroxy-6-hydroxymethyldihydropteridine diphosphokinase: folK (FOE78_04070).
9. From the product of step 7: 6-(Hydroxymethyl)-7,8-dihydropterin <=> Dihydropteroate. 6-(Hydroxymethyl)-7,8-dihydropterin + 4-Aminobenzoate <=> Dihydropteroate + H2O (R03066, EC 2.5.1.15). Catalysed by dihydropteroate synthase: folP (FOE78_04060).
10. From the product of step 8: 6-Hydroxymethyl-7,8-dihydropterin diphosphate <=> Dihydropteroate. 6-Hydroxymethyl-7,8-dihydropterin diphosphate + 4-Aminobenzoate <=> Diphosphate + Dihydropteroate (R03067, EC 2.5.1.15). Catalysed by dihydropteroate synthase: folP.
11. Dihydropteroate <=> Dihydrofolate. Reaction R02237.
12. Dihydrofolate <=> Tetrahydrofolate. Reaction R00936 or R00939.

[Reductive pentose phosphate cycle (Calvin cycle) (module M00165, partly present)]
1. CO2 + D-Ribulose 1,5-bisphosphate <=> 3-Phospho-D-glycerate. Reaction R00024.
2. 3-Phospho-D-glycerate <=> 3-Phospho-D-glyceroyl phosphate. Reaction R01512.
3. 3-Phospho-D-glyceroyl phosphate <=> D-Glyceraldehyde 3-phosphate. D-Glyceraldehyde 3-phosphate + Orthophosphate + NAD+ <=> 3-Phospho-D-glyceroyl phosphate + NADH + H+ (R01061, EC 1.2.1.12). Catalysed by glyceraldehyde 3-phosphate dehydrogenase (phosphorylating): gap (FOE78_17855).
4. D-Glyceraldehyde 3-phosphate <=> Glycerone phosphate. Reaction R01015.
5. D-Glyceraldehyde 3-phosphate + Glycerone phosphate <=> D-Fructose 1,6-bisphosphate. D-Fructose 1,6-bisphosphate <=> Glycerone phosphate + D-Glyceraldehyde 3-phosphate (R01068, EC 4.1.2.13). Catalysed by fructose-bisphosphate aldolase, class II: FOE78_20985, fbaA (FOE78_23255).
6. D-Fructose 1,6-bisphosphate <=> D-Fructose 6-phosphate. Reaction R00762.
7. D-Fructose 6-phosphate + D-Glyceraldehyde 3-phosphate <=> D-Erythrose 4-phosphate + D-Xylulose 5-phosphate. Reaction R01067 (FOE78_17755), as in step 1 of module M00007.
8. D-Erythrose 4-phosphate + Glycerone phosphate <=> Sedoheptulose 1,7-bisphosphate. Sedoheptulose 1,7-bisphosphate <=> Glycerone phosphate + D-Erythrose 4-phosphate (R01829, EC 4.1.2.13). Catalysed by fructose-bisphosphate aldolase, class II: FOE78_20985, fbaA.
9. From the product of step 7: D-Erythrose 4-phosphate + D-Fructose 6-phosphate <=> Sedoheptulose 7-phosphate + D-Glyceraldehyde 3-phosphate. Reaction R08575 (tal), as in step 2 of module M00007.
10. From the product of step 8: Sedoheptulose 1,7-bisphosphate <=> Sedoheptulose 7-phosphate. Reaction R01845.
11. Sedoheptulose 7-phosphate + D-Glyceraldehyde 3-phosphate <=> D-Ribose 5-phosphate + D-Xylulose 5-phosphate. Reaction R01641 (FOE78_17755), as in step 3 of module M00007.
12. D-Ribose 5-phosphate <=> D-Ribulose 5-phosphate. Reaction R01056 (FOE78_08175, FOE78_12730), as in step 5 of module M00007.
13. From the product of step 11: D-Xylulose 5-phosphate <=> D-Ribulose 5-phosphate. Reaction R01529 (rpe), as in step 4 of module M00007.
14. D-Ribulose 5-phosphate <=> D-Ribulose 1,5-bisphosphate. Reaction R01523.

[De novo purine biosynthesis, PRPP + glutamine => IMP (module M00048, partly present)]
1. 5-Phospho-alpha-D-ribose 1-diphosphate + L-Glutamine <=> 5-Phosphoribosylamine. Reaction R01072.
2. 5-Phosphoribosylamine <=> 5'-Phosphoribosylglycinamide. ATP + 5-Phosphoribosylamine + Glycine <=> ADP + Orthophosphate + 5'-Phosphoribosylglycinamide (R04144, EC 6.3.4.13). Catalysed by phosphoribosylamine---glycine ligase: purD (FOE78_23230).
3. 5'-Phosphoribosylglycinamide <=> 5'-Phosphoribosyl-N-formylglycinamide. Reaction R04325 or R06974.
4. 5'-Phosphoribosyl-N-formylglycinamide <=> 2-(Formamido)-N1-(5'-phosphoribosyl)acetamidine. ATP + 5'-Phosphoribosyl-N-formylglycinamide + L-Glutamine + H2O <=> ADP + Orthophosphate + 2-(Formamido)-N1-(5'-phosphoribosyl)acetamidine + L-Glutamate (R04463, EC 6.3.5.3). Catalysed by phosphoribosylformylglycinamidine synthase subunit PurS: purS (FOE78_23145); phosphoribosylformylglycinamidine synthase subunit PurQ / glutaminase: purQ (FOE78_23140); phosphoribosylformylglycinamidine synthase subunit PurL: purL (FOE78_23115).
5. 2-(Formamido)-N1-(5'-phosphoribosyl)acetamidine <=> Aminoimidazole ribotide. Reaction R04208.
6. Aminoimidazole ribotide <=> 5-Carboxyamino-1-(5-phospho-D-ribosyl)imidazole. Reaction R07404.
7. 5-Carboxyamino-1-(5-phospho-D-ribosyl)imidazole <=> 1-(5-Phospho-D-ribosyl)-5-amino-4-imidazolecarboxylate (R07405, EC 5.4.99.18). Catalysed by 5-(carboxyamino)imidazole ribonucleotide mutase: purE (FOE78_07230).
8. 1-(5-Phospho-D-ribosyl)-5-amino-4-imidazolecarboxylate <=> 1-(5'-Phosphoribosyl)-5-amino-4-(N-succinocarboxamide)-imidazole. ATP + 1-(5-Phospho-D-ribosyl)-5-amino-4-imidazolecarboxylate + L-Aspartate <=> ADP + Orthophosphate + 1-(5'-Phosphoribosyl)-5-amino-4-(N-succinocarboxamide)-imidazole (R04591, EC 6.3.2.6). Catalysed by phosphoribosylaminoimidazole-succinocarboxamide synthase: FOE78_23165.
9. 1-(5'-Phosphoribosyl)-5-amino-4-(N-succinocarboxamide)-imidazole <=> 1-(5'-Phosphoribosyl)-5-amino-4-imidazolecarboxamide. 1-(5'-Phosphoribosyl)-5-amino-4-(N-succinocarboxamide)-imidazole <=> Fumarate + 1-(5'-Phosphoribosyl)-5-amino-4-imidazolecarboxamide (R04559, EC 4.3.2.2). Catalysed by adenylosuccinate lyase: FOE78_23225.
10. 1-(5'-Phosphoribosyl)-5-amino-4-imidazolecarboxamide <=> 1-(5'-Phosphoribosyl)-5-formamido-4-imidazolecarboxamide. 10-Formyltetrahydrofolate + 1-(5'-Phosphoribosyl)-5-amino-4-imidazolecarboxamide <=> Tetrahydrofolate + 1-(5'-Phosphoribosyl)-5-formamido-4-imidazolecarboxamide (R04560, EC 2.1.2.3). Catalysed by phosphoribosylaminoimidazolecarboxamide formyltransferase / IMP cyclohydrolase: FOE78_20290.
11. 1-(5'-Phosphoribosyl)-5-formamido-4-imidazolecarboxamide <=> IMP. IMP + H2O <=> 1-(5'-Phosphoribosyl)-5-formamido-4-imidazolecarboxamide (R01127, EC 3.5.4.10). Catalysed by phosphoribosylaminoimidazolecarboxamide formyltransferase / IMP cyclohydrolase: FOE78_20290.

[Glycolysis (Embden-Meyerhof pathway), glucose => pyruvate (module M00001, partly present)]
1. alpha-D-Glucose <=> alpha-D-Glucose 6-phosphate. Reaction R01786 (FOE78_18485), as in step 1 of module M00549. Alternatively: Reaction R02189 (FOE78_00355), as in step 1 of module M00549.
2. alpha-D-Glucose 6-phosphate <=> D-Fructose 6-phosphate. Reaction R13199 (FOE78_00425), as in step 9 of module M00004.
3. D-Fructose 6-phosphate <=> D-Fructose 1,6-bisphosphate. Reaction R00756 or R05805.
4. D-Fructose 1,6-bisphosphate <=> Glycerone phosphate + D-Glyceraldehyde 3-phosphate. Reaction R01068 (FOE78_20985, fbaA), as in step 5 of module M00165.
5. Glycerone phosphate <=> D-Glyceraldehyde 3-phosphate. Reaction R01015.
6. D-Glyceraldehyde 3-phosphate <=> 3-Phospho-D-glyceroyl phosphate. Reaction R01061 (gap), as in step 3 of module M00165.
7. 3-Phospho-D-glyceroyl phosphate <=> 3-Phospho-D-glycerate. Reaction R01512.
8. 3-Phospho-D-glycerate <=> 2-Phospho-D-glycerate. 2-Phospho-D-glycerate <=> 3-Phospho-D-glycerate (R01518, EC 5.4.2.11). Catalysed by 2,3-bisphosphoglycerate-dependent phosphoglycerate mutase: FOE78_21880.
9. 2-Phospho-D-glycerate <=> Phosphoenolpyruvate. Reaction R00658.
10. Phosphoenolpyruvate <=> Pyruvate. ATP + Pyruvate <=> ADP + Phosphoenolpyruvate (R00200, EC 2.7.1.40). Catalysed by pyruvate kinase: pyk (FOE78_18145).

[Heme biosynthesis, bacteria, glutamyl-tRNA => coproporphyrin III => heme (module M00926, partly present)]
1. L-Glutamyl-tRNA(Glu) <=> (S)-4-Amino-5-oxopentanoate. Reaction R04109.
2. (S)-4-Amino-5-oxopentanoate <=> 5-Aminolevulinate. 5-Aminolevulinate <=> (S)-4-Amino-5-oxopentanoate (R02272, EC 5.4.3.8). Catalysed by glutamate-1-semialdehyde 2,1-aminomutase: hemL (FOE78_22280).
3. 5-Aminolevulinate <=> Porphobilinogen. 2 5-Aminolevulinate <=> Porphobilinogen + 2 H2O (R00036, EC 4.2.1.24). Catalysed by porphobilinogen synthase: hemB (FOE78_22285).
4. Porphobilinogen <=> Hydroxymethylbilane. 4 Porphobilinogen + H2O <=> Hydroxymethylbilane + 4 Ammonia (R00084, EC 2.5.1.61). Catalysed by hydroxymethylbilane synthase: hemC (FOE78_22310).
5. Hydroxymethylbilane <=> Uroporphyrinogen III. Reaction R03165.
6. Uroporphyrinogen III <=> Coproporphyrinogen III. Uroporphyrinogen III <=> Coproporphyrinogen III + 4 CO2 (R03197, EC 4.1.1.37). Catalysed by uroporphyrinogen decarboxylase: hemE (FOE78_12605).
7. Coproporphyrinogen III <=> Coproporphyrin III. Coproporphyrinogen III + 3 Oxygen <=> Coproporphyrin III + 3 Hydrogen peroxide (R04178, EC 1.3.3.15). Catalysed by protoporphyrinogen/coproporphyrinogen III oxidase: hemG (FOE78_12610).
8. Coproporphyrin III <=> Fe-coproporphyrin III. Reaction R11329.
9. Fe-coproporphyrin III <=> Heme. Fe-coproporphyrin III + 2 Hydrogen peroxide <=> Heme + 2 CO2 + 4 H2O (R11522, EC 1.3.98.5). Catalysed by hydrogen peroxide-dependent heme synthase: FOE78_12615.

[Trehalose biosynthesis, D-glucose-1P => trehalose (module M00565, partly present)]
1. D-Glucose 1-phosphate <=> ADP-glucose. ATP + D-Glucose 1-phosphate <=> Diphosphate + ADP-glucose (R00948, EC 2.7.7.27). Catalysed by glucose-1-phosphate adenylyltransferase: glgC (FOE78_19675).
2. ADP-glucose <=> Amylose. Reaction R02421.
3. Amylose <=> Starch (R02110, EC 2.4.1.18). Catalysed by 1,4-alpha-glucan branching enzyme: glgB (FOE78_14740).
4. Starch <=> Maltodextrin. Reaction R11261.
5. Maltodextrin <=> 1-alpha-D-[(1->4)-alpha-D-Glucosyl](n-1)-alpha-D-glucopyranoside (R01824, EC 5.4.99.15). Catalysed by (1->4)-alpha-D-glucan 1-alpha-D-glucosylmutase: treY (FOE78_05945).
6. 1-alpha-D-[(1->4)-alpha-D-Glucosyl](n-1)-alpha-D-glucopyranoside <=> alpha,alpha-Trehalose. 1-alpha-D-[(1->4)-alpha-D-Glucosyl](n-1)-alpha-D-glucopyranoside + H2O <=> alpha,alpha-Trehalose + Maltodextrin (R11256, EC 3.2.1.141). Catalysed by maltooligosyltrehalose trehalohydrolase: treZ (FOE78_05710).

[Adenine ribonucleotide degradation, AMP => Urate (module M00958, partly present)]
1. AMP <=> IMP. Reaction R00181.
2. IMP <=> Inosine. IMP + H2O <=> Inosine + Orthophosphate (R01126, EC 3.1.3.5). Catalysed by 5'-nucleotidase: FOE78_21465.
3. From the substrate of step 1: AMP <=> Adenosine. AMP + H2O <=> Adenosine + Orthophosphate (R00183, EC 3.1.3.5). Catalysed by 5'-nucleotidase: FOE78_21465.
4. Adenosine <=> Inosine. Adenosine + H2O <=> Inosine + Ammonia (R01560, EC 3.5.4.4). Catalysed by adenosine deaminase: FOE78_06820.
5. Inosine <=> Hypoxanthine. Inosine + Orthophosphate <=> Hypoxanthine + alpha-D-Ribose 1-phosphate (R01863, EC 2.4.2.1). Catalysed by purine-nucleoside phosphorylase: FOE78_06935.
6. Hypoxanthine <=> Xanthine. Reaction R01768 or R01769.
7. Xanthine <=> Urate. Reaction R02103 or R02107.

[C10-C20 isoprenoid biosynthesis, bacteria (module M00364, partly present)]
1. Dimethylallyl diphosphate + Isopentenyl diphosphate <=> Geranyl diphosphate. Dimethylallyl diphosphate + Isopentenyl diphosphate <=> Diphosphate + Geranyl diphosphate (R01658, EC 2.5.1.1). Catalysed by geranylgeranyl diphosphate synthase, type I: FOE78_05440.
2. Geranyl diphosphate + Isopentenyl diphosphate <=> trans,trans-Farnesyl diphosphate. Geranyl diphosphate + Isopentenyl diphosphate <=> Diphosphate + trans,trans-Farnesyl diphosphate (R02003, EC 2.5.1.10). Catalysed by geranylgeranyl diphosphate synthase, type I: FOE78_05440.
3. trans,trans-Farnesyl diphosphate + Isopentenyl diphosphate <=> Geranylgeranyl diphosphate. trans,trans-Farnesyl diphosphate + Isopentenyl diphosphate <=> Diphosphate + Geranylgeranyl diphosphate (R02061, EC 2.5.1.29). Catalysed by geranylgeranyl diphosphate synthase, type I: FOE78_05440.

[Glucuronate degradation, glucuronate => pyruvate + glyceraldehyde-3P (module M00061, partly present)]
1. D-Glucuronate <=> D-Fructuronate (R01482, EC 5.3.1.12). Catalysed by glucuronate isomerase: uxaC (FOE78_06515).
2. D-Fructuronate <=> D-Mannonate. Reaction R02454.
3. D-Mannonate <=> 2-Dehydro-3-deoxy-D-gluconate. D-Mannonate <=> 2-Dehydro-3-deoxy-D-gluconate + H2O (R05606, EC 4.2.1.8). Catalysed by mannonate dehydratase: FOE78_01360.
4. 2-Dehydro-3-deoxy-D-gluconate <=> 2-Dehydro-3-deoxy-6-phospho-D-gluconate. Reaction R01541.
5. 2-Dehydro-3-deoxy-6-phospho-D-gluconate <=> Pyruvate + D-Glyceraldehyde 3-phosphate. Reaction R05605 (eda), as in step 4 of module M00008.

[NAD biosynthesis, aspartate => quinolinate => NAD (module M00115, partly present)]
1. L-Aspartate <=> Iminoaspartate. L-Aspartate + Oxygen <=> Iminoaspartate + Hydrogen peroxide (R00481, EC 1.4.3.16). Catalysed by L-aspartate oxidase: nadB (FOE78_20805).
2. Iminoaspartate <=> Quinolinate. Quinolinate + 2 H2O + Orthophosphate <=> Iminoaspartate + Glycerone phosphate (R04292, EC 2.5.1.72). Catalysed by quinolinate synthase: nadA (FOE78_20800).
3. Quinolinate <=> Nicotinate D-ribonucleotide. Reaction R03348.
4. Nicotinate D-ribonucleotide <=> Deamino-NAD+. ATP + Nicotinate D-ribonucleotide <=> Diphosphate + Deamino-NAD+ (R03005, EC 2.7.7.18). Catalysed by nicotinate-nucleotide adenylyltransferase: FOE78_08785.
5. Deamino-NAD+ <=> NAD+. Reaction R00189 or R00257.

[Isoleucine biosynthesis, pyruvate => 2-oxobutanoate (module M00535, partly present)]
1. Pyruvate <=> (R)-2-Methylmalate. Reaction R07399.
2. (R)-2-Methylmalate <=> 2-Methylmaleate. (R)-2-Methylmalate <=> 2-Methylmaleate + H2O (R03896, EC 4.2.1.35). Catalysed by 3-isopropylmalate/(R)-2-methylmalate dehydratase large subunit: leuC; 3-isopropylmalate/(R)-2-methylmalate dehydratase small subunit: leuD.
3. 2-Methylmaleate <=> D-erythro-3-Methylmalate. 2-Methylmaleate + H2O <=> D-erythro-3-Methylmalate (R03898, EC 4.2.1.35). Catalysed by 3-isopropylmalate/(R)-2-methylmalate dehydratase large subunit: leuC; 3-isopropylmalate/(R)-2-methylmalate dehydratase small subunit: leuD.
4. D-erythro-3-Methylmalate <=> 2-Oxobutanoate. 2-Oxobutanoate + CO2 + NADH + H+ <=> D-erythro-3-Methylmalate + NAD+ (R00994, EC 1.1.1.85). Catalysed by 3-isopropylmalate dehydrogenase: FOE78_16170.

[Galactose degradation, Leloir pathway, galactose => alpha-D-glucose-1P (module M00632, partly present)]
1. D-Galactose <=> alpha-D-Galactose. Reaction R10619.
2. alpha-D-Galactose <=> alpha-D-Galactose 1-phosphate. ATP + alpha-D-Galactose <=> ADP + alpha-D-Galactose 1-phosphate (R01092, EC 2.7.1.6). Catalysed by galactokinase: galK (FOE78_15325).
3. alpha-D-Galactose 1-phosphate + UDP-glucose <=> UDP-alpha-D-galactose + D-Glucose 1-phosphate. Reaction R00955.
4. UDP-alpha-D-galactose <=> UDP-glucose. UDP-glucose <=> UDP-alpha-D-galactose (R00291, EC 5.1.3.2). Catalysed by UDP-glucose 4-epimerase: galE (FOE78_09505).

[Guanine ribonucleotide degradation, GMP => Urate (module M00959, partly present)]
1. GMP <=> Guanosine. GMP + H2O <=> Guanosine + Orthophosphate (R01227, EC 3.1.3.5). Catalysed by 5'-nucleotidase: FOE78_21465.
2. Guanosine <=> Guanine. Guanosine + Orthophosphate <=> Guanine + alpha-D-Ribose 1-phosphate (R02147, EC 2.4.2.1). Catalysed by purine-nucleoside phosphorylase: FOE78_06935.
3. Guanine <=> Xanthine. Reaction R01676.
4. Xanthine <=> Urate. Reaction R02103 or R02107.

[Further reactions]
  Acetoacetyl-[acp] <=> (3R)-3-Hydroxybutanoyl-[acyl-carrier protein]. (3R)-3-Hydroxybutanoyl-[acyl-carrier protein] + NADP+ <=> Acetoacetyl-[acp] + NADPH + H+ (R04533, EC 1.1.1.100). Catalysed by 3-oxoacyl-[acyl-carrier protein] reductase: FOE78_17465.
  3-Oxohexanoyl-[acp] <=> (3R)-3-Hydroxyhexanoyl-[acyl-carrier protein]. (3R)-3-Hydroxyhexanoyl-[acyl-carrier protein] + NADP+ <=> 3-Oxohexanoyl-[acp] + NADPH + H+ (R04953, EC 1.1.1.100). Catalysed by 3-oxoacyl-[acyl-carrier protein] reductase: FOE78_17465.
  3-Oxooctanoyl-[acp] <=> (3R)-3-Hydroxyoctanoyl-[acyl-carrier protein]. (3R)-3-Hydroxyoctanoyl-[acyl-carrier protein] + NADP+ <=> 3-Oxooctanoyl-[acp] + NADPH + H+ (R04536, EC 1.1.1.100). Catalysed by 3-oxoacyl-[acyl-carrier protein] reductase: FOE78_17465.
  3-Oxodecanoyl-[acp] <=> (3R)-3-Hydroxydecanoyl-[acyl-carrier protein]. (3R)-3-Hydroxydecanoyl-[acyl-carrier protein] + NADP+ <=> 3-Oxodecanoyl-[acp] + NADPH (R04534, EC 1.1.1.100). Catalysed by 3-oxoacyl-[acyl-carrier protein] reductase: FOE78_17465.
  3-Oxododecanoyl-[acp] <=> (3R)-3-Hydroxydodecanoyl-[acyl-carrier protein]. (3R)-3-Hydroxydodecanoyl-[acyl-carrier protein] + NADP+ <=> 3-Oxododecanoyl-[acp] + NADPH + H+ (R04964, EC 1.1.1.100). Catalysed by 3-oxoacyl-[acyl-carrier protein] reductase: FOE78_17465.
  3-Oxotetradecanoyl-[acp] <=> (3R)-3-Hydroxytetradecanoyl-[acyl-carrier protein]. (3R)-3-Hydroxytetradecanoyl-[acyl-carrier protein] + NADP+ <=> 3-Oxotetradecanoyl-[acp] + NADPH + H+ (R04566, EC 1.1.1.100). Catalysed by 3-oxoacyl-[acyl-carrier protein] reductase: FOE78_17465.
  3-Oxohexadecanoyl-[acp] <=> (3R)-3-Hydroxypalmitoyl-[acyl-carrier protein]. (3R)-3-Hydroxypalmitoyl-[acyl-carrier protein] + NADP+ <=> 3-Oxohexadecanoyl-[acp] + NADPH + H+ (R04543, EC 1.1.1.100). Catalysed by 3-oxoacyl-[acyl-carrier protein] reductase: FOE78_17465.
  3-Oxopalmitoyl-CoA <=> Tetradecanoyl-CoA + Acetyl-CoA. Tetradecanoyl-CoA + Acetyl-CoA <=> CoA + 3-Oxopalmitoyl-CoA (R03991, EC 2.3.1.16). Catalysed by acetyl-CoA acyltransferase: FOE78_02385, FOE78_12590.
  3-Oxotetradecanoyl-CoA <=> Lauroyl-CoA + Acetyl-CoA. Lauroyl-CoA + Acetyl-CoA <=> CoA + 3-Oxotetradecanoyl-CoA (R03858, EC 2.3.1.16). Catalysed by acetyl-CoA acyltransferase: FOE78_02385, FOE78_12590.
  3-Oxododecanoyl-CoA <=> Decanoyl-CoA + Acetyl-CoA. Decanoyl-CoA + Acetyl-CoA <=> CoA + 3-Oxododecanoyl-CoA (R04742, EC 2.3.1.16). Catalysed by acetyl-CoA acyltransferase: FOE78_02385, FOE78_12590.
  3-Oxodecanoyl-CoA <=> Octanoyl-CoA + Acetyl-CoA. Octanoyl-CoA + Acetyl-CoA <=> CoA + 3-Oxodecanoyl-CoA (R03778, EC 2.3.1.16). Catalysed by acetyl-CoA acyltransferase: FOE78_02385, FOE78_12590.
  3-Oxooctanoyl-CoA <=> Hexanoyl-CoA + Acetyl-CoA. Hexanoyl-CoA + Acetyl-CoA <=> CoA + 3-Oxooctanoyl-CoA (R04747, EC 2.3.1.16). Catalysed by acetyl-CoA acyltransferase: FOE78_02385, FOE78_12590.
  3-Oxohexanoyl-CoA <=> Butanoyl-CoA + Acetyl-CoA. Acetyl-CoA + Butanoyl-CoA <=> CoA + 3-Oxohexanoyl-CoA (R01177, EC 2.3.1.16, 2.3.1.9). Catalysed by acetyl-CoA C-acetyltransferase: FOE78_14855; acetyl-CoA acyltransferase: FOE78_02385, FOE78_12590.
  Acetoacetyl-CoA <=> Acetyl-CoA. 2 Acetyl-CoA <=> CoA + Acetoacetyl-CoA (R00238, EC 2.3.1.16, 2.3.1.9). Catalysed by acetyl-CoA C-acetyltransferase: FOE78_14855; acetyl-CoA acyltransferase: FOE78_02385, FOE78_12590.
  3-Oxopropanoate <=> 3-Hydroxypropanoate. 3-Hydroxypropanoate + NADP+ <=> 3-Oxopropanoate + NADPH + H+ (R09289, EC 1.1.1.-). Catalysed by 3-hydroxypropanoate dehydrogenase: FOE78_20915.
  (S)-Methylmalonyl-CoA <=> (R)-Methylmalonyl-CoA. (R)-Methylmalonyl-CoA <=> (S)-Methylmalonyl-CoA (R02765, EC 5.1.99.1). Catalysed by methylmalonyl-CoA/ethylmalonyl-CoA epimerase: mce (FOE78_14860).
  Long-chain trans-2-enoyl-[acyl-carrier protein] => Long-chain acyl-[acyl-carrier protein]. Long-chain acyl-[acyl-carrier protein] + NAD+ <=> Long-chain trans-2-enoyl-[acyl-carrier protein] + NADH + H+ (R13261, EC 1.3.1.118). Catalysed by meromycolic acid enoyl-[acyl-carrier protein] reductase: fabI (FOE78_17410).
  Very-long-chain trans-2-enoyl-[acyl-carrier protein] => Very-long-chain acyl-[acyl-carrier protein]. Very-long-chain acyl-[acyl-carrier protein] + NAD+ <=> Very-long-chain trans-2-enoyl-[acyl-carrier protein] + NADH + H+ (R13265, EC 1.3.1.118). Catalysed by meromycolic acid enoyl-[acyl-carrier protein] reductase: fabI.
  Ultra-long-chain mono-unsaturated trans-2-enoyl-[acyl-carrier protein] <=> Ultra-long-chain mono-unsaturated acyl-[acyl-carrier protein]. Ultra-long-chain mono-unsaturated acyl-[acyl-carrier protein] + NAD+ <=> Ultra-long-chain mono-unsaturated trans-2-enoyl-[acyl-carrier protein] + NADH + H+ (R13269, EC 1.3.1.118). Catalysed by meromycolic acid enoyl-[acyl-carrier protein] reductase: fabI.
  Ultra-long-chain di-unsaturated trans-2-enoyl-[acyl-carrier protein] <=> Ultra-long-chain di-unsaturated acyl-[acyl-carrier protein]. Ultra-long-chain di-unsaturated acyl-[acyl-carrier protein] + NAD+ <=> Ultra-long-chain di-unsaturated trans-2-enoyl-[acyl-carrier protein] + NADH + H+ (R13273, EC 1.3.1.118). Catalysed by meromycolic acid enoyl-[acyl-carrier protein] reductase: fabI.
  2-Hydroxy-2,4-pentadienoate <=> 4-Hydroxy-2-oxopentanoate. 2-Hydroxy-2,4-pentadienoate + H2O <=> 4-Hydroxy-2-oxopentanoate (R02601, EC 4.2.1.80). Catalysed by 2-keto-4-pentenoate hydratase: FOE78_11035.
  3-Oxo-OPC8-CoA <=> OPC6-CoA. OPC6-CoA + Acetyl-CoA <=> CoA + 3-Oxo-OPC8-CoA (R07891, EC 2.3.1.16). Catalysed by acetyl-CoA acyltransferase: FOE78_02385, FOE78_12590.
  3-Oxo-OPC6-CoA <=> OPC4-CoA. OPC4-CoA + Acetyl-CoA <=> CoA + 3-Oxo-OPC6-CoA (R07895, EC 2.3.1.16). Catalysed by acetyl-CoA acyltransferase: FOE78_02385, FOE78_12590.
  3-Oxo-OPC4-CoA <=> (+)-7-Isojasmonic acid CoA. (+)-7-Isojasmonic acid CoA + Acetyl-CoA <=> CoA + 3-Oxo-OPC4-CoA (R07899, EC 2.3.1.16). Catalysed by acetyl-CoA acyltransferase: FOE78_02385, FOE78_12590.
  (2S)-Ethylmalonyl-CoA <=> (2R)-Ethylmalonyl-CoA (R09979, EC 5.1.99.1). Catalysed by methylmalonyl-CoA/ethylmalonyl-CoA epimerase: mce.
  Oxaloacetate + Acetyl-CoA <=> Citrate. Citrate + CoA <=> Acetyl-CoA + H2O + Oxaloacetate (R00351, EC 2.3.3.1). Catalysed by citrate synthase: FOE78_06230.
  2-Oxoglutarate <=> L-Glutamate. L-Glutamate + NADP+ + H2O <=> 2-Oxoglutarate + Ammonia + NADPH + H+ (R00248, EC 1.4.1.13). Catalysed by glutamate synthase (NADPH) large chain: gltB (FOE78_14465); glutamate synthase (NADPH) small chain: FOE78_14460.
  Uroporphyrinogen III <=> Precorrin 2. 2 S-Adenosyl-L-methionine + Uroporphyrinogen III <=> 2 S-Adenosyl-L-homocysteine + Precorrin 2 (R03194, EC 2.1.1.107). Catalysed by uroporphyrin-III C-methyltransferase: cobA (FOE78_00710).
  Cobyrinate <=> Cob(II)yrinate a,c diamide. Cobyrinate + 2 L-Glutamine + 2 ATP + 2 H2O <=> Cob(II)yrinate a,c diamide + 2 L-Glutamate + 2 ADP + 2 Orthophosphate (R05815, EC 6.3.5.11). Catalysed by cobyrinic acid a,c-diamide synthase: FOE78_09570.
  15-cis-Phytoene <=> all-trans-Phytofluene. 15-cis-Phytoene + Acceptor <=> all-trans-Phytofluene + Reduced acceptor (R09692, EC 1.3.99.28, 1.3.99.29, 1.3.99.31). Catalysed by phytoene desaturase: crtI (FOE78_05435).
  all-trans-Phytofluene <=> all-trans-zeta-Carotene. all-trans-Phytofluene + Acceptor <=> all-trans-zeta-Carotene + Reduced acceptor (R04787, EC 1.3.99.28, 1.3.99.29, 1.3.99.31). Catalysed by phytoene desaturase: crtI.
  all-trans-zeta-Carotene <=> all-trans-Neurosporene. all-trans-zeta-Carotene + Reduced acceptor + Oxygen <=> all-trans-Neurosporene + 2 H2O + Acceptor (R04798, EC 1.3.99.26, 1.3.99.28, 1.3.99.31). Catalysed by phytoene desaturase: crtI.
  all-trans-Neurosporene <=> Lycopene. all-trans-Neurosporene + Reduced acceptor + Oxygen <=> Lycopene + Acceptor + 2 H2O (R04800, EC 1.3.99.26, 1.3.99.31). Catalysed by phytoene desaturase: crtI.
  5-Oxopentanoate <=> Glutarate. 5-Oxopentanoate + NAD+ + H2O <=> Glutarate + NADH + H+ (R02401, EC 1.2.1.20). Catalysed by succinate-semialdehyde dehydrogenase / glutarate-semialdehyde dehydrogenase: FOE78_15760.
  (S)-2-Hydroxyglutarate <=> 2-Oxoglutarate. (S)-2-Hydroxyglutarate + Quinone <=> 2-Oxoglutarate + Hydroquinone (R12217, EC 1.1.5.13). Catalysed by (S)-2-hydroxyglutarate dehydrogenase: lhgO (FOE78_10205).
  Isochorismate <=> 2-Succinyl-5-enolpyruvyl-6-hydroxy-3-cyclohexene-1-carboxylate. Isochorismate + 2-Oxoglutarate <=> 2-Succinyl-5-enolpyruvyl-6-hydroxy-3-cyclohexene-1-carboxylate + CO2 (R08165, EC 2.2.1.9). Catalysed by 2-succinyl-5-enolpyruvyl-6-hydroxy-3-cyclohexene-1-carboxylate synthase: menD (FOE78_22810).
  2-Succinylbenzoyl-CoA <=> 1,4-Dihydroxy-2-naphthoyl-CoA. 2-Succinylbenzoyl-CoA <=> 1,4-Dihydroxy-2-naphthoyl-CoA + H2O (R07263, EC 4.1.3.36). Catalysed by naphthoate synthase: FOE78_03085.
  L-2-Aminoadipate <=> 2-Oxoadipate. L-2-Aminoadipate + 2-Oxoglutarate <=> 2-Oxoadipate + L-Glutamate (R01939, EC 2.6.1.39). Catalysed by 2-aminoadipate transaminase: FOE78_15795.
  Hydrogenobyrinate <=> Hydrogenobyrinate a,c diamide. Hydrogenobyrinate + 2 L-Glutamine + 2 ATP + 2 H2O <=> Hydrogenobyrinate a,c diamide + 2 Orthophosphate + 2 L-Glutamate + 2 ADP (R05224, EC 6.3.5.9). Catalysed by cobyrinic acid a,c-diamide synthase: FOE78_09570.
  Glycine <=> L-Serine. 5,10-Methylenetetrahydrofolate + Glycine + H2O <=> Tetrahydrofolate + L-Serine (R00945, EC 2.1.2.1). Catalysed by glycine hydroxymethyltransferase: FOE78_21730.
  D-Glycerate <=> 2-Phospho-D-glycerate. D-Glycerate + ATP <=> 2-Phospho-D-glycerate + ADP (R08572, EC 2.7.1.165). Catalysed by glycerate 2-kinase: FOE78_12315.
  Protoporphyrinogen IX <=> Protoporphyrin. Protoporphyrinogen IX + 3 Oxygen <=> Protoporphyrin + 3 Hydrogen peroxide (R03222, EC 1.3.3.4). Catalysed by protoporphyrinogen/coproporphyrinogen III oxidase: hemG.
  4-Hydroxy-6-methylpretetramide <=> 4-Keto-anhydrotetracycline. 4-Hydroxy-6-methylpretetramide + NADPH + Oxygen + H+ <=> 4-Keto-anhydrotetracycline + NADP+ + H2O (R05462, EC 1.14.13.233). Catalysed by 6-methylpretetramide 4-monooxygenase / 4-hydroxy-6-methylpretetramide 12a-monooxygenase: FOE78_19175.
  6-Methylpretetramide <=> 4-Keto-anhydrotetracycline. 6-Methylpretetramide + 2 NADPH + 2 H+ + 2 Oxygen <=> 4-Keto-anhydrotetracycline + 2 NADP+ + 2 H2O (R09190, EC 1.14.13.232, 1.14.13.233). Catalysed by 6-methylpretetramide 4-monooxygenase / 4-hydroxy-6-methylpretetramide 12a-monooxygenase: FOE78_19175.
  Glyoxylate + L-Glutamate <=> 2-Oxoglutarate + Glycine. Glycine + 2-Oxoglutarate <=> Glyoxylate + L-Glutamate (R00372, EC 2.6.1.-). Catalysed by 2-aminoadipate transaminase: FOE78_15795.
  Glyoxylate <=> Glycine. L-Alanine + Glyoxylate <=> Pyruvate + Glycine (R00369, EC 2.6.1.-). Catalysed by 2-aminoadipate transaminase: FOE78_15795.
  3-Ketoglutaryl-[acp] methyl ester <=> 3-Hydroxyglutaryl-[acp] methyl ester. 3-Ketoglutaryl-[acp] methyl ester + NADPH + H+ <=> 3-Hydroxyglutaryl-[acp] methyl ester + NADP+ (R10116, EC 1.1.1.100). Catalysed by 3-oxoacyl-[acyl-carrier protein] reductase: FOE78_17465.
  3-Ketopimeloyl-[acp] methyl ester <=> 3-Hydroxypimeloyl-[acp] methyl ester. 3-Ketopimeloyl-[acp] methyl ester + NADPH + H+ <=> 3-Hydroxypimeloyl-[acp] methyl ester + NADP+ (R10120, EC 1.1.1.100). Catalysed by 3-oxoacyl-[acyl-carrier protein] reductase: FOE78_17465.
  Thiamin monophosphate <=> Thiamin diphosphate. ATP + Thiamin monophosphate <=> ADP + Thiamin diphosphate (R00617, EC 2.7.4.16). Catalysed by thiamine-monophosphate kinase: FOE78_16010.
  meso-2,6-Diaminoheptanedioate <=> L-Lysine. meso-2,6-Diaminoheptanedioate <=> L-Lysine + CO2 (R00451, EC 4.1.1.20). Catalysed by diaminopimelate decarboxylase: lysA (FOE78_15055).
  beta-D-Glucuronoside <=> D-Glucuronate. H2O + beta-D-Glucuronoside <=> D-Glucuronate + Alcohol (R01478, EC 3.2.1.31). Catalysed by beta-glucuronidase: uidA (FOE78_16155).
  D-Xylulose <=> D-Xylulose 5-phosphate. ATP + D-Xylulose <=> ADP + D-Xylulose 5-phosphate (R01639, EC 2.7.1.17). Catalysed by xylulokinase: xylB (FOE78_16535).
  2,3,4,5-Tetrahydrodipicolinate <=> N-Succinyl-2-L-amino-6-oxoheptanedioate. Succinyl-CoA + 2,3,4,5-Tetrahydrodipicolinate + H2O <=> CoA + N-Succinyl-2-L-amino-6-oxoheptanedioate (R04365, EC 2.3.1.117). Catalysed by 2,3,4,5-tetrahydropyridine-2,6-dicarboxylate N-succinyltransferase: dapD (FOE78_19720).
  N-Succinyl-2-L-amino-6-oxoheptanedioate <=> N-Succinyl-LL-2,6-diaminoheptanedioate. N-Succinyl-LL-2,6-diaminoheptanedioate + 2-Oxoglutarate <=> N-Succinyl-2-L-amino-6-oxoheptanedioate + L-Glutamate (R04475, EC 2.6.1.17). Catalysed by acetylornithine/N-succinyldiaminopimelate aminotransferase: FOE78_09255.
  L-Homoserine <=> O-Phospho-L-homoserine. ATP + L-Homoserine <=> ADP + O-Phospho-L-homoserine (R01771, EC 2.7.1.39). Catalysed by homoserine kinase: FOE78_15040.
  L-Cystathionine <=> L-Homocysteine. L-Cystathionine + H2O <=> L-Homocysteine + Ammonia + Pyruvate (R01286, EC 4.4.1.13). Catalysed by cysteine-S-conjugate beta-lyase: FOE78_23300.
  L-Homocysteine <=> L-Methionine. 5-Methyltetrahydrofolate + L-Homocysteine <=> Tetrahydrofolate + L-Methionine (R00946, EC 2.1.1.13). Catalysed by 5-methyltetrahydrofolate--homocysteine methyltransferase: metH (FOE78_13375).
  L-Homocysteine <=> L-Methionine. 5-Methyltetrahydropteroyltri-L-glutamate + L-Homocysteine <=> Tetrahydropteroyltri-L-glutamate + L-Methionine (R04405, EC 2.1.1.14). Catalysed by 5-methyltetrahydropteroyltriglutamate--homocysteine methyltransferase: metE (FOE78_11230).
